One subsystem of AGORA2 Klebsiella pneumoniae subsp pneumoniae Ecl8, a genome-scale metabolic model of Klebsiella pneumoniae subsp pneumoniae Ecl8, version 2.01: 29 reactions and 40 genes.
Reactions are grouped by the subsystem they have in other AGORA2 strains.

1. 4-amino-4-deoxychorismate synthase, EC 2.6.1.85
   chorismate + L-glutamine => 4-amino-4-deoxychorismate + L-glutamate  (cytoplasm)
   Genes: 1226680.3.2967_22.peg or 1226680.3.4467_21.peg

2. 4-aminobenzoate synthase, EC 4.1.3.38
   4-amino-4-deoxychorismate => 4-Aminobenzoate + H+ + Pyruvate  (cytoplasm)
   Genes: 1226680.3.1732.peg

3. dihydropteroate synthase, EC 2.5.1.15
   2-Amino-4-hydroxy-6-hydroxymethyl-7,8-dihydropteridine + 4-Aminobenzoate => Dihydropteroate + H2O  (cytoplasm)
   Genes: BN373_RS03845 or WP_002918371.1 or WP_002898157.1

4. dihydrofolate synthase, EC 6.3.2.12
   ATP + Dihydropteroate + L-glutamate => ADP + 7,8-Dihydrofolate + H+ + phosphate  (cytoplasm)
   Genes: 1226680.3.3375_11_19.peg

5. dihydrofolate reductase, EC 1.5.1.3
   7,8-Dihydrofolate + NADP+ <=> Folate + NADPH  (cytoplasm)
   Genes: BN373_RS14270 or WP_002894255.1 or BN373_RS21885 or WP_002888320.1

6. Dihydrofolate Reductase, EC 1.5.1.3
   7,8-Dihydrofolate + H+ + NADPH <=> NADP+ + 5,6,7,8-Tetrahydrofolate  (cytoplasm)
   Genes: 1226680.3.544_12.peg

7. 5-Formyltetrahydrofolate:L-glutamate N-formiminotransferase
   5-formyltetrahydrofolate(2-) + L-glutamate <=> H+ + N-Formyl-L-glutamate + 5,6,7,8-Tetrahydrofolate  (cytoplasm)
   Genes: WP_004150007.1 or BN373_RS03395

8. TetrahydrofolateL-glutamate gamma-ligase (ADP-forming), EC 6.3.2.17
   ATP + L-glutamate + 5,6,7,8-Tetrahydrofolate => ADP + H+ + phosphate + Tetrahydrofolyl-[Glu](2)  (cytoplasm)
   Genes: 1226680.3.3375_11_19.peg

9. Glutamate formiminotransferase (EC 2.1.2.5) @ Glutamate formyltransferase
   5-Formiminotetrahydrofolate + L-glutamate <=> N-Formimidoyl-L-glutamate + H+ + 5,6,7,8-Tetrahydrofolate  (cytoplasm)
   Genes: BN373_RS03395 or WP_004150007.1

10. Glycine Cleavage System, EC 2.1.2.10
   Glycine + NAD+ + 5,6,7,8-Tetrahydrofolate => CO2 + 5,10-Methylenetetrahydrofolate + NADH + Ammonium  (cytoplasm)
   Genes: WP_004180373.1 or WP_014599259.1 or WP_004145656.1 or BN373_RS07550

11. methylenetetrahydrofolate reductase NADPH2, EC 1.5.1.20
   5-Methyltetrahydrofolate + NADP+ <=> 2 H+ + 5,10-Methylenetetrahydrofolate + NADPH  (cytoplasm)
   Genes: WP_002882952.1 or BN373_RS00740

12. Methylenetetrahydrofolate Dehydrogenase (NADP), EC 1.5.1.5
   5,10-Methylenetetrahydrofolate + NADP+ <=> 5,10-Methenyltetrahydrofolate + NADPH  (cytoplasm)
   Genes: BN373_RS19715 and BN373_RS19715

13. aminomethyltransferase
   5-formyltetrahydrofolate(2-) + H+ <=> H2O + 5,10-Methenyltetrahydrofolate  (cytoplasm)
   Genes: BN373_RS07550 or WP_004145656.1

14. Methenyltetrahydrofolate Cyclohydrolase, EC 3.5.4.9
   H2O + 5,10-Methenyltetrahydrofolate <=> 10-Formyltetrahydrofolate + H+  (cytoplasm)
   Genes: BN373_RS19715 and BN373_RS19715

15. Folylpolyglutamate Synthetase (10Fthf), EC 6.3.2.17
   10-Formyltetrahydrofolate + ATP + 4 L-glutamate => 10-formyltetrahydrofolate-[Glu](5) + ADP + 3 H2O + H+ + phosphate  (cytoplasm)
   Genes: BN373_RS08370 and BN373_RS08370

16. formyltetrahydrofolate deformylase, EC 3.5.1.10
   10-Formyltetrahydrofolate + H2O => Formate + H+ + 5,6,7,8-Tetrahydrofolate  (cytoplasm)
   Genes: WP_004151854.1 or BN373_RS10835

17. rxn03005
   N2-Formyl-N1-(5-phospho-D-ribosyl)glycinamide + 2 H+ + 5,6,7,8-Tetrahydrofolate <=> N1-(5-Phospho-D-ribosyl)glycinamide + H2O + 5,10-Methenyltetrahydrofolate  (cytoplasm)
   Genes: WP_004145656.1 or BN373_RS07550

18. dihydropteroate synthase, EC 2.5.1.15
   2-Amino-4-hydroxy-6-hydroxymethyl-7,8-dihydropteridine diphosphate + 4-Aminobenzoate => Dihydropteroate + Diphosphate  (cytoplasm)
   Genes: 1226680.3.4318.peg

19. alkaline phosphatase (Dihydroneopterin), EC 3.1.3.1
   7,8-dihydroneopterin 3-triphosphate(4-) + 3 H2O => Dihydroneopterin + 2 H+ + 3 phosphate  (cytoplasm)
   Genes: WP_004222931.1 or BN373_RS20500 or WP_002902516.1

20. dihydroneopterin aldolase, EC 4.1.2.25
   Dihydroneopterin => 2-Amino-4-hydroxy-6-hydroxymethyl-7,8-dihydropteridine + glycolaldehyde  (cytoplasm)
   Genes: 1226680.3.4192_7.peg

21. 2-amino-4-hydroxy-6-hydroxymethyldihydropteridine diphosphokinase, EC 2.7.6.3
   2-Amino-4-hydroxy-6-hydroxymethyl-7,8-dihydropteridine + ATP => 2-Amino-4-hydroxy-6-hydroxymethyl-7,8-dihydropteridine diphosphate + AMP + H+  (cytoplasm)
   Genes: 1226680.3.647.peg

22. Meso-diaminopimelate D-dehydrogenase, EC 1.4.1.16
   meso-2,6-Diaminoheptanedioate + H2O + NADP+ <=> H+ + L-2-Amino-6-oxopimelate + NADPH + Ammonium  (cytoplasm)
   Genes: 1226680.3.3948.peg

23. Dihydroneopterin triphosphate pyrophosphatase, EC 3.6.1.-
   7,8-dihydroneopterin 3-triphosphate(4-) + H2O => Dihydroneopterin monophosphate + H+ + Diphosphate  (cytoplasm)

24. Dihydroneopterin monophosphate dephosphorylase, EC 3.6.1.-
   Dihydroneopterin monophosphate + H2O => Dihydroneopterin + phosphate  (cytoplasm)

25. 5-Formethyltetrahydrofolate Cyclo-Ligase, EC 6.3.3.2
   5-formyltetrahydrofolate(2-) + ATP => ADP + 5,10-Methenyltetrahydrofolate + phosphate  (cytoplasm)
   Genes: WP_002916490.1 or BN373_RS04950 or WP_004898393.1 or BN373_RS12790 or WP_004224933.1

26. GTP 7, 8-8, 9-Dihydrolase, EC 3.5.4.16
   GTP + H2O => Formamidopyrimidine nucleoside triphosphate  (cytoplasm)
   Genes: BN373_RS08970 or BN373_RS24925 or BN373_RS09150 or WP_004899487.1

27. Formamidopyrimidine Nucleoside Triphosphate 7, 8-8, 9-Dihydrolase, EC 3.5.4.16
   Formamidopyrimidine nucleoside triphosphate + H2O => 2,5-Diaminopyrimidine nucleoside triphosphate + Formate + H+  (cytoplasm)
   Genes: BN373_RS08970 or BN373_RS24925 or BN373_RS09150 or WP_004899487.1

28. GTP 7, 8-8, 9-Dihydrolase, EC 3.5.4.16
   2,5-Diaminopyrimidine nucleoside triphosphate => 2,5-Diamino-6-(5-triphosphoryl-3,4-trihydroxy-2-oxopentyl)- amino-4-oxopyrimidine  (cytoplasm)
   Genes: BN373_RS08970 or BN373_RS24925 or WP_004899487.1 or BN373_RS09150

29. 2-Amino-4-Hydroxy-6- (Erythro-1, 2, 3-Trihydroxypropyl) Dihydropteridine Triphosphate 7, 8-8, 9-Dihydrolase, EC 3.5.4.16
   7,8-dihydroneopterin 3-triphosphate(4-) + H2O => 2,5-Diamino-6-(5-triphosphoryl-3,4-trihydroxy-2-oxopentyl)- amino-4-oxopyrimidine  (cytoplasm)
   Genes: BN373_RS08970 or BN373_RS24925 or BN373_RS09150 or WP_004899487.1

Subsystem: Folate metabolism